Reactions with no subsystem in Acinetobacter baumannii strain 470.2912
Subsystem of iCN718 strain model 470.2912, a genome-scale metabolic model of Acinetobacter baumannii strain 470.2912. It holds 67 reactions and 29 genes.

reaction | equation | compartment | EC | gene rule | PMID
Mannose 1 phosphate guanylyltransferase | GTP C10H12N5O14P3 + H+ + D-Mannose 1-phosphate ⇌ GDP-D-mannose + Diphosphate | cytosol | 2.7.7.13 | - | -
EXOPOLYS | 2.794 DTDP-L-rhamnose + 0.265 GDP-D-mannose + 2.117 D-Glucose → 2.794 DTDP C10H13N2O11P2 + 0.265 UDP C9H11N2O12P2 | cytosol | - | - | -
UMP kinase | ATP C10H12N5O13P3 + UMP C9H11N2O9P ⇌ ADP C10H12N5O10P2 + UDP C9H11N2O12P2 | cytosol | 2.7.4.14, 2.7.4.22, 2.7.4.4 | ABAYE2062 or ABAYE1577 | -
Hydroxypyruvate isomerase | Hydroxypyruvate ⇌ 2-Hydroxy-3-oxopropanoate | cytosol | 5.3.1.22 | ABAYE3188 | -
L-aspartate oxidase | L-Aspartate + H2O + O2 → Hydrogen peroxide + Ammonium + Oxaloacetate | cytosol | 1.4.3.16, 1.4.3.2 | ABAYE0935 | -
Coproporphyrinogen oxidase (O2 required) | Coproporphyrinogen III + 2 H+ + O2 → 2 CO2 + 2 H2O + Protoporphyrinogen IX | cytosol | 1.3.3.3 | ABAYE0378 | -
Acetate transporter | Acetate [extracellular space] → Acetate [cytosol] | several | - | - | -
Inorganic phosphate exchange, diffusion | Phosphate [cytosol] → Phosphate [extracellular space] | several | - | ABAYE2820 | -
2-dehydro-3-deoxy-phosphogluconate aldolase | 4 Hydroxy 2 oxoglutarate C5H4O6 ⇌ Glyoxylate + Pyruvate | cytosol | 4.1.3.16, 4.1.3.42 | ABAYE3280 | -
Glycolate dehydrogenase (NAD) | Glyoxylate + H+ + NADH ⇌ Glycolate C2H3O3 + NAD+ | cytosol | 1.1.1.26, 1.1.1.29, 1.1.1.79 | - | -
Glycolate dehydrogenase (NADP) | Glyoxylate + H+ + NADPH ⇌ Glycolate C2H3O3 + NADP+ | cytosol | 1.1.1.79 | - | -
Methylisocitrate lyase | Methylisocitrate ⇌ Pyruvate + Succinate | cytosol | 4.1.3.30 | ABAYE3793 | -
Acetolactate synthase (step 2) | 2-(alpha-Hydroxyethyl)thiamine diphosphate + Pyruvate → (S)-2-Acetolactate + Thiamine diphosphate | cytosol | - | (ABAYE2836 or ABAYE3239 or ABAYE3240) or ABAYE1030 or ABAYE0157 or (ABAYE1947 and ABAYE1948) | -
PDC | 2-(alpha-Hydroxyethyl)thiamine diphosphate ⇌ Acetaldehyde + Thiamine diphosphate | cytosol | - | ABAYE1030 | -
GGTP1 | 5-l-glutamyl-peptide + Taurine C2H7NO3S → 5-l-glutamyl-taurine + Peptide | cytosol | - | ABAYE2905 | -
GGTP2 | 5-l-glutamyl-peptide + Se-methylselenocysteine → Gamma-gamma-se-methylselenocysteine + Peptide | cytosol | - | ABAYE2905 | -
(3R)-3-Hydroxybutanoyl-CoA hydro-lyase | (R)-3-Hydroxybutyryl-CoA ⇌ Crotonoyl-CoA + H2O | cytosol | 4.2.1.55 | ABAYE2836 or ABAYE3239 or ABAYE3240 | -
Valine transaminase | 2-Oxoglutarate + L-Valine ⇌ 3-Methyl-2-oxobutanoate + L-Glutamate | cytosol | 2.6.1.42, 2.6.1.6 | ABAYE0483 | -
PROTEIN | 0.488 L-Alanine + 0.281 L-Arginine + 0.229 L-Asparagine + 0.229 L-Aspartate + 40 ATP C10H12N5O13P3 + 0.087 L-Cysteine + 0.25 L-Glutamine + 0.25 L-Glutamate + 0.582 Glycine + 0.09 L-Histidine + 0.276 L-Isoleucine + 0.428 L-Leucine + 0.326 L-Lysine + 0.146 L-Methionine + 0.176 L-Phenylalanine + 0.21 L-Proline + 0.205 L-Serine + 0.241 L-Threonine + 0.054 L-Tryptophan + 0.131 L-Tyrosine + 0.402 L-Valine → 40 ADP C10H12N5O10P2 + 40 Phosphate + protein | cytosol | - | - | -
MTAM_1 | 5-Formyltetrahydrofolate + 2 H+ ⇌ H2O + 5,10-Methenyltetrahydrofolate | cytosol | - | - | -
Sodium transport (uniport) | Sodium [extracellular space] ⇌ Sodium [cytosol] | several | - | - | -
O2 transport  diffusion | O2 [extracellular space] ⇌ O2 [cytosol] | several | - | - | -
Undecaprenyl diphosphate synthase | Farnesyl diphosphate + 8 Isopentenyl diphosphate → 8 Diphosphate + Undecaprenyl diphosphate | cytosol | 2.5.1, 2.5.1.31, 2.5.1. | - | -
4-(cytidine 5'-diphospho)-2-C-methyl-D-erythritol kinase | 4-(cytidine 5'-diphospho)-2-C-methyl-D-erythritol + ATP C10H12N5O13P3 → 2-phospho-4-(cytidine 5'-diphospho)-2-C-methyl-D-erythritol + ADP C10H12N5O10P2 + H+ | cytosol | 2.7.1.148 | - | -
Isopentenyl-diphosphate D-isomerase | Isopentenyl diphosphate → Dimethylallyl diphosphate | cytosol | 5.3.3.2 | - | -
1-hydroxy-2-methyl-2-(E)-butenyl 4-diphosphate reductase (dmpp) | 1-hydroxy-2-methyl-2-(E)-butenyl 4-diphosphate + H+ + NADH → Dimethylallyl diphosphate + H2O + NAD+ | cytosol | 1.17.1.2 | - | -
ATP synthase (four protons for one ATP) | ADP C10H12N5O10P2 [cytosol] + 4 H+ [extracellular space] + Phosphate [cytosol] ⇌ ATP C10H12N5O13P3 [cytosol] + H2O [cytosol] + 3 H+ [cytosol] | several | 3.6.3.14 | - | -
PYR5CD2 | 1-Pyrroline-5-carboxylate + 2 H2O + NADP+ → L-Glutamate + H+ + NADH | cytosol | - | - | -
L arabinoase extracellular transport | L-Arabinose [extracellular space] → L-Arabinose [cytosol] | several | - | - | -
D-galactose transport via ABC system | ATP C10H12N5O13P3 [cytosol] + D-Galactose [extracellular space] + H2O [cytosol] → ADP C10H12N5O10P2 [cytosol] + D-Galactose [cytosol] + H+ [cytosol] + Phosphate [cytosol] | several | 3.6.3.17 | - | -
Mannose transport via ABC transporter | ATP C10H12N5O13P3 [cytosol] + H2O [cytosol] + D-Mannose [extracellular space] → ADP C10H12N5O10P2 [cytosol] + H+ [cytosol] + D-Mannose [cytosol] + Phosphate [cytosol] | several | - | - | -
Glycerol transport via channel | Glycerol [cytosol] → Glycerol [extracellular space] | several | - | - | -
D xylose reversible transport | D-Xylose [extracellular space] → D-Xylose [cytosol] | several | - | - | -
D-ribose transport via ABC system | ATP C10H12N5O13P3 [cytosol] + H2O [cytosol] + D-Ribose [extracellular space] → ADP C10H12N5O10P2 [cytosol] + H+ [cytosol] + Phosphate [cytosol] + D-Ribose [cytosol] | several | 3.6.3.17 | - | -
L-rhamnose transport (ATP-dependent) | ATP C10H12N5O13P3 [cytosol] + H2O [cytosol] + L-Rhamnose [extracellular space] → ADP C10H12N5O10P2 [cytosol] + H+ [cytosol] + Phosphate [cytosol] + L-Rhamnose [cytosol] | several | - | - | -
D-aspartate transport, extracellular | D-Aspartate [cytosol] → D-Aspartate [extracellular space] | several | - | - | -
Maltotriose transport via ABC system | ATP C10H12N5O13P3 [cytosol] + H2O [cytosol] + Maltotriose C18H32O16 [extracellular space] → ADP C10H12N5O10P2 [cytosol] + H+ [cytosol] + Maltotriose C18H32O16 [cytosol] + Phosphate [cytosol] | several | 3.6.3 | - | -
Inositol transport in via ABC transport | ATP C10H12N5O13P3 [cytosol] + H2O [cytosol] + Myo-Inositol [extracellular space] → ADP C10H12N5O10P2 [cytosol] + H+ [cytosol] + Myo-Inositol [cytosol] + Phosphate [cytosol] | several | - | - | -
Propionate transport inout via proton symport | H+ [extracellular space] + Propionate (n-C3:0) [extracellular space] → H+ [cytosol] + Propionate (n-C3:0) [cytosol] | several | - | - | -
D malate transport in via proton symport | H+ [extracellular space] + D-Malate [extracellular space] → H+ [cytosol] + D-Malate [cytosol] | several | - | - | -
Pyruvate transport in via proton symport | H+ [extracellular space] + Pyruvate [extracellular space] → H+ [cytosol] + Pyruvate [cytosol] | several | - | - | -
LACLt2 | L-Lactate [extracellular space] ⇌ L-Lactate [cytosol] | several | - | ABAYE3799 | -
2-Oxobutanoate transport (transport mechanism unknown - evidence from biolog data) | 2-Oxobutanoate [extracellular space] ⇌ 2-Oxobutanoate [cytosol] | several | - | - | -
2-Oxobutanoate formate lyase | 2-Oxobutanoate + CoA → Formate + Propanoyl-CoA | cytosol | 2.3.1, 2.3.1.54 | - | -
GAR transformylase-T | ATP C10H12N5O13P3 + Formate + N1-(5-Phospho-D-ribosyl)glycinamide → ADP C10H12N5O10P2 + N2-Formyl-N1-(5-phospho-D-ribosyl)glycinamide + H+ + Phosphate | cytosol | 2.1.2, 2.1.2.- | ABAYE2179 | -
FGFT | N2-Formyl-N1-(5-phospho-D-ribosyl)glycinamide + 3 H+ + 5,6,7,8-Tetrahydrofolate → N1-(5-Phospho-D-ribosyl)glycinamide + H2O + 5,10-Methenyltetrahydrofolate | cytosol | - | ABAYE0888 or ABAYE2179 | -
Purine-nucleoside phosphorylase (Adenosine) | Adenosine + Phosphate ⇌ Adenine + Alpha-D-Ribose 1-phosphate | cytosol | 2.4.2.1 | ABAYE0062 | -
Glycine oxidase | Glycine + H2O + O2 → Glyoxylate + Hydrogen peroxide + Ammonium | cytosol | 1.4.3.19, 1.4.3.3 | ABAYE2910 | -
HPOXR | 2 Hydrogen peroxide → 2 H2O + 2 O2 | cytosol | - | - | -
Methyl cis aconitase | 2-Methylcitrate → Methylisocitrate | cytosol | - | - | -
3-oxopropionyl-CoA:NAD+ oxidoreductase | H+ + Malonyl CoA C24H33N7O19P3S + NADPH → 3-oxopropionyl-CoA + H2O + NADP+ | cytosol | - | - | -
3-hydroxypropionyl-CoA:NADP+ oxidoreductase | 3-oxopropionyl-CoA + H+ + NADPH → 3-Hydroxypropionyl-CoA + NADP+ | cytosol | 1.1.1.- | - | -
Citrate lyase | Citrate → Acetate + Oxaloacetate | cytosol | 4.1.3.6 | - | -
GLCD | D-Glucose + NADP+ → D-Gluconate + NADPH | cytosol | - | ABAYE0351 | -
ARApts | Phosphoenolpyruvate [cytosol] + D-Xylose [extracellular space] → Pyruvate [cytosol] + D-Xylulose 5-phosphate [cytosol] | several | - | - | -
XYLpts | D-Xylose [extracellular space] → D-Xylulose 5-phosphate [cytosol] | several | - | - | -
Nitrite transport, extracellular | Nitrite [extracellular space] → Nitrite [cytosol] | several | - | ABAYE1150 or ABAYE1725 or ABAYE1768 or ABAYE1785 | -
DNA | 4.4 ATP C10H12N5O13P3 + 0.987 DATP C10H12N5O12P3 + 0.631 DCTP C9H12N3O13P3 + 0.631 DGTP C10H12N5O13P3 + 0.987 DTTP C10H13N2O14P3 → 4.4 ADP C10H12N5O10P2 + 4.4 Phosphate + 3.237 Diphosphate | cytosol | - | - | -
Dna sink transport reaction | → | several | - | - | -
RNA | 2.045 ATP C10H12N5O13P3 + 0.686 CTP C9H12N3O14P3 + 0.92 GTP C10H12N5O14P3 + 0.689 UTP C9H11N2O15P3 → 1.25 ADP C10H12N5O10P2 + 1.25 Phosphate + 3.091 Diphosphate + RNA c | cytosol | - | - | -
CAV | 0.163 CoA + 0.159 FAD + 0.274 FMN C17H19N4O9P + 0.405 Menaquinone 8 + 0.188 NAD+ + 0.168 NADP+ + 0.739 Pyridoxine + 0.281 5,6,7,8-Tetrahydrofolate → Cav c | cytosol | - | - | -
PHOSPHOLIPID | 0.12 2-Acyl-sn-glycero-3-phosphoethanolamine (n-C16:0) + 0.168 Cardiolipin (tetrahexadecanoyl, n-C16:0) + 0.548 Phosphatidylethanolamine (dihexadecanoyl, n-C16:0) + 0.302 Phosphatidylglycerol (dihexadecanoyl, n-C16:0) → Phospholipid c | cytosol | - | - | -
LIPIDS | 0.157 Beta hydroxy dodecanoic acid + 0.058 Decanoyl acyl carrier protein + 0.185 Dodecanoyl-ACP + 0.067 Heptadecanoyl-ACP + 0.06 Heptadecenoyl-ACP + 1.082 Hexanoyl acyl carrier protein + 0.74 Hexadecenoyl-ACP + 0.032 Octanoyl acyl carrier protein + 1.443 Octadecenoyl-ACP + 0.012 Pentadecanoyl-ACP + 0.013 Tetradecanoyl-ACP → 3.692 Acyl carrier protein + Lipids c | cytosol | - | - | -
LPS_1 | 0.079 Beta hydroxy dodecanoic acid + 0.071 Beta hydroxy tetradecanoic acid + 0.037 Dodecanoyl-ACP + 0.018 DTDP-L-rhamnose + 0.821 D-Glucose + 0.014 Hexanoyl acyl carrier protein + 0.182 3-Deoxy-D-manno-2-octulosonate + 0.009 Octanoyl acyl carrier protein + 0.008 Octadecenoyl-ACP + 0.255 UDP N acetyl D galactosamine C17H25N3O17P2 + 0.365 UDP-N-acetyl-D-glucosamine + 0.656 UDPgalactose → 0.068 Acyl carrier protein + 0.068 DTDP C10H13N2O11P2 + Lps c + 1.276 UDP C9H11N2O12P2 | cytosol | - | - | -
5-methyltetrahydropteroyltriglutamate methyltransferase | S-Adenosyl-L-homocysteine + H+ + 5 Methyltetrahydropteroyltri L glutamate C25H36N8O12 → S-Adenosyl-L-methionine + Tetrahydropteroyltri L glutamate C24H34N8O12 | cytosol | - | - | -
ABAH | 2-Octaprenyl-3-methyl-6-methoxy- 1,4-benzoquinol + S-Adenosyl-L-methionine ⇌ S-Adenosyl-L-homocysteine + H+ + Ubiquinone-8 | cytosol | - | ABAYE3834 | -
Homocysteine S-methyltransferase | S-Adenosyl-L-methionine + L-Homocysteine → S-Adenosyl-L-homocysteine + H+ + L-Methionine | cytosol | 2.1.1, 2.1.1.10 | ABAYE2871 | -